Path2Models BMID000000140537: Biosynthesis of unsaturated fatty acids
Organism: Tropheryma whipplei (strain TW08/27)
3 reactions and 2 genes.
The model assigns no subsystems; reactions are grouped by the KEGG pathway of their KEGG reaction, so a group may be only a fragment of its pathway. Arrows are two-way because the pipeline did not curate directions.

1. R07762, EC 2.3.1.179, 2.3.1.199, 2.3.1.41
   CO(2) + 3-Oxostearoyl-[acp] + holo-[acyl-carrier protein] <=> carboxyacetyl-[acyl-carrier protein] + palmitoyl-[acyl-carrier protein]  (intracellular)
   Genes: TW_RS02760

2. R07763, EC 1.1.1.100
   H(+) + 3-Oxostearoyl-[acp] + NADPH <=> 3-Hydroxyoctadecanoyl-[acp] + NADP(+)  (intracellular)
   Genes: fabG

3. R07759, EC 1.1.1.-, 1.1.1.211, 1.1.1.330
   H(+) + 3-oxooctadecanoyl-CoA(4-) + NADPH <=> 3-hydroxyoctadecanoyl-CoA(4-) + NADP(+)  (intracellular)
   Genes: fabG

Genes: TW_RS02760, fabG